A KEGG organism pathway
Organism: Pantoea sp. SO10 (Prokaryotes > Bacteria > Enterobacteria > Pantoea)
Projected from a reference pathway through KEGG orthologs, so not all of it need apply to this organism.

Reaction sequence 1:
(1) Choline => Betaine aldehyde. Choline + Acceptor <=> Betaine aldehyde + Reduced acceptor (R01025, EC 1.1.99.1). Catalysed by choline dehydrogenase: betA (FCN45_22345).
(2) Betaine aldehyde => Betaine. Betaine aldehyde + NAD+ + H2O <=> Betaine + NADH + 2 H+ (R02565, EC 1.2.1.8). Catalysed by betaine-aldehyde dehydrogenase: betB (FCN45_22350). Alternatively: Betaine aldehyde + NADP+ + H2O <=> Betaine + NADPH + 2 H+ (R02566, EC 1.2.1.8). Catalysed by betaine-aldehyde dehydrogenase: betB.

Reaction sequence 2 (genes listed for only part of it):
(1) Tetrahydrofolate <=> 5,10-Methylenetetrahydrofolate. 5,10-Methylenetetrahydrofolate + Glycine + H2O <=> Tetrahydrofolate + L-Serine (R00945, EC 2.1.2.1). Catalysed by glycine hydroxymethyltransferase: FCN45_14325.
(2) 5,10-Methylenetetrahydrofolate <=> 5,10-Methenyltetrahydrofolate. 5,10-Methylenetetrahydrofolate + NADP+ <=> 5,10-Methenyltetrahydrofolate + NADPH (R01220, EC 1.5.1.5). Catalysed by methylenetetrahydrofolate dehydrogenase (NADP+) / methenyltetrahydrofolate cyclohydrolase: folD (FCN45_05150).
(3) 5,10-Methenyltetrahydrofolate <=> 10-Formyltetrahydrofolate. 5,10-Methenyltetrahydrofolate + H2O <=> 10-Formyltetrahydrofolate + H+ (R01655, EC 3.5.4.9). Catalysed by methylenetetrahydrofolate dehydrogenase (NADP+) / methenyltetrahydrofolate cyclohydrolase: folD.
(4) 10-Formyltetrahydrofolate <=> Tetrahydrofolate. Reaction R00943. No gene is listed for this step.

Further reactions:
* L-Methionine => S-Adenosyl-L-methionine. Orthophosphate + Diphosphate + S-Adenosyl-L-methionine <=> ATP + L-Methionine + H2O (R00177, EC 2.5.1.6). Catalysed by S-adenosylmethionine synthetase: metK (FCN45_15635).
* 5-Methyltetrahydrofolate <=> Tetrahydrofolate. 5-Methyltetrahydrofolate + L-Homocysteine <=> Tetrahydrofolate + L-Methionine (R00946, EC 2.1.1.13). Catalysed by 5-methyltetrahydrofolate--homocysteine methyltransferase: metH (FCN45_01260).
* Tetrahydrofolate <=> 5,10-Methylenetetrahydrofolate. [Protein]-S8-aminomethyldihydrolipoyllysine + Tetrahydrofolate <=> Dihydrolipoylprotein + 5,10-Methylenetetrahydrofolate + Ammonia (R04125, EC 2.1.2.10). Catalysed by glycine cleavage system T protein (aminomethyltransferase): gcvT (FCN45_15430).
* 5,10-Methylenetetrahydrofolate <=> Dihydrofolate. dUMP + 5,10-Methylenetetrahydrofolate <=> Dihydrofolate + dTMP (R02101, EC 2.1.1.45). Catalysed by thymidylate synthase: thyA (FCN45_15195).
* Dihydrofolate <=> Tetrahydrofolate. Tetrahydrofolate + NAD+ <=> Dihydrofolate + NADH + H+ (R00936, EC 1.5.1.3). Catalysed by dihydrofolate reductase: folA (FCN45_03230).
* Dihydrofolate <=> Tetrahydrofolate. Tetrahydrofolate + NADP+ <=> Dihydrofolate + NADPH + H+ (R00939, EC 1.5.1.3). Catalysed by dihydrofolate reductase: folA.
* 5,10-Methylenetetrahydrofolate => 5-Methyltetrahydrofolate. 5-Methyltetrahydrofolate + NAD+ <=> 5,10-Methylenetetrahydrofolate + NADH + H+ (R07168, EC 1.5.1.54). Catalysed by methylenetetrahydrofolate reductase (NADH): metF (FCN45_18775).
* 5,10-Methenyltetrahydrofolate => Folinic acid. Folinic acid <=> 5,10-Methenyltetrahydrofolate + H2O (R02300, EC 2.1.2.10). Catalysed by glycine cleavage system T protein (aminomethyltransferase): gcvT.
* Folinic acid => 5,10-Methenyltetrahydrofolate. ATP + Folinic acid + H+ <=> ADP + Orthophosphate + 5,10-Methenyltetrahydrofolate (R02301, EC 6.3.3.2). Catalysed by 5-formyltetrahydrofolate cyclo-ligase: FCN45_15465.
* 5,10-Methenyltetrahydrofolate => Tetrahydrofolate. 5'-Phosphoribosylglycinamide + 5,10-Methenyltetrahydrofolate + H2O <=> 5'-Phosphoribosyl-N-formylglycinamide + Tetrahydrofolate (R04326, EC 2.1.2.2). Catalysed by phosphoribosylglycinamide formyltransferase 1: purN (FCN45_14105).
* 10-Formyltetrahydrofolate => Tetrahydrofolate. 10-Formyltetrahydrofolate + H2O <=> Formate + Tetrahydrofolate (R00944, EC 3.5.1.10). Catalysed by formyltetrahydrofolate deformylase: purU (FCN45_10600).
* 10-Formyltetrahydrofolate <=> Tetrahydrofolate. 10-Formyltetrahydrofolate + 5'-Phosphoribosylglycinamide <=> Tetrahydrofolate + 5'-Phosphoribosyl-N-formylglycinamide (R04325, EC 2.1.2.2). Catalysed by phosphoribosylglycinamide formyltransferase 1: purN.
* 10-Formyltetrahydrofolate <=> Tetrahydrofolate. 10-Formyltetrahydrofolate + 1-(5'-Phosphoribosyl)-5-amino-4-imidazolecarboxamide <=> Tetrahydrofolate + 1-(5'-Phosphoribosyl)-5-formamido-4-imidazolecarboxamide (R04560, EC 2.1.2.3). Catalysed by phosphoribosylaminoimidazolecarboxamide formyltransferase / IMP cyclohydrolase: purH (FCN45_01210).
* L-Homocysteine => L-Methionine. S-Methyl-L-methionine + L-Homocysteine <=> 2 L-Methionine (R11063, EC 2.1.1.10). Catalysed by homocysteine S-methyltransferase: mmuM (FCN45_14565).
* Folate => Tetrahydrofolate. Tetrahydrofolate + 2 NAD+ <=> Folate + 2 NADH + 2 H+ (R00937, EC 1.5.1.3). Catalysed by dihydrofolate reductase: folA.
* Folate => Tetrahydrofolate. Tetrahydrofolate + 2 NADP+ <=> Folate + 2 NADPH + 2 H+ (R00940, EC 1.5.1.3). Catalysed by dihydrofolate reductase: folA.
* Folate <=> Dihydrofolate. Dihydrofolate + NAD+ <=> Folate + NADH + H+ (R02235, EC 1.5.1.3). Catalysed by dihydrofolate reductase: folA.
* Folate <=> Dihydrofolate. Dihydrofolate + NADP+ <=> Folate + NADPH + H+ (R02236, EC 1.5.1.3). Catalysed by dihydrofolate reductase: folA.

Other genes on the map:
* gcvP (FCN45_15420): aminomethyl-transferring glycine dehydrogenase [K00281; EC 1.4.4.2]
* lpdA (FCN45_03540): dihydrolipoyl dehydrogenase [K00382; EC 1.8.1.4]
* gcvH (FCN45_15425): glycine cleavage system protein GcvH [K02437]

The pathway described above: One carbon pool by folate - Pantoea sp. SO10
KEGG pathway pans00670
Class: Metabolism > Metabolism of cofactors and vitamins

Modules complete in this genome:
* Tetrahydrofolate biosynthesis, GTP => THF (M00126)
* Betaine biosynthesis, choline => betaine (M00555)
* Glycine cleavage system (M00621)
